UDP-N-acetyl-D-glucosamine biosynthesis I in an organism or community that the file does not name
Subsystem of B_wexlerae (DriesClose/Validation-PaRMMoSaHN), a genome-scale metabolic model of an organism or community that the file does not name. It holds 8 reactions and 3 genes.

1. UTP:N-acetyl-alpha-D-glucosamine-1-phosphate uridylyltransferase, EC 2.7.7.23
   UTP + N-Acetyl-D-glucosamine1-phosphate ⇌ PPi + UDP-N-acetylglucosamine  (cytosol)

2. D-glucose-6-phosphate aldose-ketose-isomerase, EC 5.3.1.9
   D-glucose-6-phosphate ⇌ D-fructose-6-phosphate  (cytosol)
   Genes: KMAKEL_10555

3. L-glutamine:D-fructose-6-phosphate isomerase (deaminating), EC 2.6.1.16, 5.3.1.19
   L-Glutamine + D-fructose-6-phosphate ⇌ L-Glutamate + D-Glucosamine phosphate  (cytosol)
   Genes: KMAKEL_20590

4. L-glutamine:D-fructose-6-phosphate isomerase (deaminating), EC 2.6.1.16, 5.3.1.19
   L-Glutamine + 6-O-phosphonato-beta-D-fructofuranose ⇌ L-Glutamate + D-Glucosamine phosphate  (cytosol)
   Genes: KMAKEL_20590

5. D-Glucosamine 1-phosphate 1,6-phosphomutase, EC 5.4.2.10
   D-Glucosamine1-phosphate ⇌ D-Glucosamine phosphate  (cytosol)
   Genes: KMAKEL_12635

6. beta-D-Glucose 6-phosphate ketol-isomerase, EC 5.3.1.9
   beta-D-Glucose 6-phosphate ⇌ D-fructose-6-phosphate  (cytosol)
   Genes: KMAKEL_10555

7. alpha-D-Glucose 6-phosphate ketol-isomerase, EC 5.3.1.9
   D-glucose-6-phosphate ⇌ beta-D-Glucose 6-phosphate  (cytosol)
   Genes: KMAKEL_10555

8. alpha-D-Glucose 6-phosphate ketol-isomerase, EC 5.3.1.9
   6-O-phosphonato-alpha-D-glucopyranose ⇌ 6-O-phosphonato-beta-D-fructofuranose  (cytosol)
   Genes: KMAKEL_10555